"Branch-chain amino acids metabolism, Valine, leucine and isoleucine metabolism" in an organism or community that the file does not name
Subsystem of iPfu, Genome-scale metabolic model of Pyrococcus furiosus Strain DSM 3638 (zhanglab/GEM-iPfu), a genome-scale metabolic model of an organism or community that the file does not name. It holds 24 reactions and 18 genes.

1. L-Leucine:2-oxoglutarate aminotransferase (BcAT) (R01090), EC 2.6.1.-
   2-Oxoglutarate (Akg) + L-Leucine (Leu-L) <-> L-Glutamic acid (Glu-L) + 4-Methyl-2-oxopentanoate  (cytosol)
   Genes: PF0121
   Evidence: PMID 24687296

2. L-Valine:2-oxoglutarate aminotransferase (BcAT) (R01214)
   2-Oxoglutarate (Akg) + L-Valine (Val-L) <-> L-Glutamic acid (Glu-L) + 2-Oxoisovalerate (OxoIV)  (cytosol)
   Genes: PF0121
   Evidence: PMID 24687296

3. L-Isoleucine:2-oxoglutarate aminotransferase (BcAT) (R02199), EC 2.6.1.-
   2-Oxoglutarate (Akg) + L-Isoleucine (Ile-L) <-> L-Glutamic acid (Glu-L) + (S)-3-Methyl-2-oxopentanoate (OxoIC)  (cytosol)
   Genes: PF0121
   Evidence: PMID 24687296

4. L-Methionine:2-oxoglutarate aminotransferase (BcAT) (metAT), EC 2.6.1.-
   2-Oxoglutarate (Akg) + L-Methionine (Met-L) <-> L-Glutamic acid (Glu-L) + 4-Methylthio-2-oxobutanoic acid  (cytosol)
   Genes: PF0121
   Evidence: PMID 24687296

5. L-Isoleucine:tRNA(Ile) ligase (AMP-forming) (R03656), EC 6.1.1.5
   ATP + L-Isoleucine (Ile-L) + tRNA(Ile) <-> Diphosphate + AMP + L-Isoleucyl-tRNA(Ile)  (cytosol)
   Genes: PF1096

6. L-Leucine:tRNA(Leu) ligase (AMP-forming) (R03657), EC 6.1.1.4
   ATP + L-Leucine (Leu-L) + tRNA(Leu) <-> Diphosphate + AMP + L-Leucyl-tRNA(Leu)  (cytosol)
   Genes: PF0890

7. L-Valine:tRNAVal ligase (AMP-forming) (R03665), EC 6.1.1.9
   ATP + L-Valine (Val-L) + tRNA(Val) <-> Diphosphate + AMP + L-Valyl-tRNA(Val)  (cytosol)
   Genes: PF0290

8. (R)-2-Methylmalate hydro-lyase (2-methylmaleate-forming) (R03896), EC 4.2.1.35
   D-Citramalate <-> H2O + Citraconic acid  (cytosol)
   Genes: (PF1680 and PF1679) or (PF0939 and PF0938)
   Evidence: PMID 17767731, 17449626
   Note: "another potential enzyme is PF1142. Here only keep the genes based on Literature."

9. 2-Isopropylmalate hydrolyase (LeuC) (R03968), EC 4.2.1.33
   3-Carboxy-3-hydroxy-4-methylpentanoate <-> H2O + 2-Isopropylmaleate  (cytosol)
   Genes: (PF1680 and PF1679) or (PF0939 and PF0938)
   Evidence: PMID 17767731, 17449626
   Note: "psammotate from iMAC868 annotated this reaction with the gene PF1142. But changed gene-associations based on the literature."

10. 3-Isopropylmalate hydrolyase (LeuD) (R04001), EC 4.2.1.33
   (2R,3S)-3-Isopropylmalate <-> H2O + 2-Isopropylmaleate  (cytosol)
   Genes: (PF1680 and PF1679) or (PF0939 and PF0938)
   Evidence: PMID 17767731, 17449626

11. (2R,3S)-3-isopropylmalate:NAD+ oxidoreductase (R04426), EC 1.1.1.85
   NAD + (2R,3S)-3-Isopropylmalate <-> NADH + Proton (H+) + (2S)-2-Isopropyl-3-oxosuccinate  (cytosol)
   Genes: PF0940
   Evidence: PMID 15845397
   Note: "the ortholog gene in P. horikoshii (PH1722) encodes a bifunctional isocitrate-homoisocitrate dehydrogenase (ec 1.1.1.286), supported by pmid:15845397, which have 0.37 similarity for PF0940. But PF0940 is annotated as the mono function of ec 1.1.1.85."

12. (R)-2,3-Dihydroxy-3-methylbutanoate:NADP+ oxidoreductase (isomerizing) (R04440), EC 1.1.1.86
   NADP + (R)-2,3-Dihydroxy-3-methylbutanoate <-> NADPH + Proton (H+) + 3-Hydroxy-3-methyl-2-oxobutanoic acid  (cytosol)
   Genes: PF0936

13. (R)-2,3-Dihydroxy-3-methylpentanoate:NADP+ oxidoreductase (isomerizing) (R05068), EC 1.1.1.86
   NADP + (R)-2,3-Dihydroxy-3-methylpentanoate <-> NADPH + Proton (H+) + (R)-3-Hydroxy-3-methyl-2-oxopentanoate  (cytosol)
   Genes: PF0936

14. (S)-2-Aceto-2-hydroxybutanoate:NADP+ oxidoreductase (isomerizing) (R05069), EC 1.1.1.86, 5.4.99.3
   (S)-2-Aceto-2-hydroxybutanoate <-> (R)-3-Hydroxy-3-methyl-2-oxopentanoate  (cytosol)
   Genes: PF0936

15. (S)-2-Acetolactate methylmutase (R05071), EC 1.1.1.86, 5.4.99.3
   (S)-2-Acetolactate <-> 3-Hydroxy-3-methyl-2-oxobutanoic acid  (cytosol)
   Genes: PF0936

16. (R)-2,3-Dihydroxy-3-methylbutanoate hydro-lyase (R04441), EC 4.2.1.9
   (R)-2,3-Dihydroxy-3-methylbutanoate -> H2O + 2-Oxoisovalerate (OxoIV)  (cytosol)
   Genes: PF0942

17. (R)-2,3-Dihydroxy-3-methylpentanoate hydro-lyase (R05070), EC 4.2.1.9
   (R)-2,3-Dihydroxy-3-methylpentanoate -> H2O + (S)-3-Methyl-2-oxopentanoate (OxoIC)  (cytosol)
   Genes: PF0942

18. pyruvate:2-oxobutanoate acetaldehydetransferase (decarboxylating) (R08648), EC 2.2.1.6
   Pyruvate (Pyr) + 2-Oxobutanoate -> CO2 + (S)-2-Aceto-2-hydroxybutanoate  (cytosol)
   Genes: PF0935
   Note: "TPP-dependent enzymatic reaction (R00014+R04673)"

19. ADP-dependent isobutyrate CoA synthetase (ACS1-A, ACS5-A) (acs3), EC 6.2.1.13
   ADP + Phosphate + Isobutyryl-CoA (ibcoa) -> ATP + Coenzyme A (CoA) + 2-Methylpropanoate  (cytosol)
   Genes: PF1837 and (PF1838 or PF1540)
   Evidence: PMID 24669200

20. GDP-dependent isobutyrate CoA synthetase (ACS1-G, ACS5-G) (acs3G), EC 6.2.1.13
   Phosphate + GDP + Isobutyryl-CoA (ibcoa) -> Coenzyme A (CoA) + GTP + 2-Methylpropanoate  (cytosol)
   Genes: PF1787 and (PF1838 or PF1540)
   Evidence: PMID 24669200

21. ADP-dependent Isovalerate:CoA synthetase (ACS2-A, ACS5-A) (acs4), EC 6.2.1.13
   ADP + Phosphate + Isovaleryl-CoA (IvCoA) -> ATP + Coenzyme A (CoA) + Isovalerate  (cytosol)
   Genes: PF1837 and (PF1838 or PF0532)
   Evidence: PMID 24669200

22. GDP-dependent Isovalerate:CoA synthetase (ACS2-G, ACS3-G, ACS5-G) (acs4G), EC 6.2.1.13
   Phosphate + GDP + Isovaleryl-CoA (IvCoA) -> Coenzyme A (CoA) + GTP + Isovalerate  (cytosol)
   Genes: PF1787 and (PF1838 or PF0233 or PF0532)
   Evidence: PMID 24669200

23. ADP-dependent 2-Methylbutyrate:CoA synthetase (ACS2-A, ACS5-A) (acs5), EC 6.2.1.13
   ADP + Phosphate + (S)-2-Methylbutanoyl-CoA (mbcoa) -> ATP + Coenzyme A (CoA) + 2-Methylbutyrate  (cytosol)
   Genes: PF1837 and (PF1838 or PF0532)
   Evidence: PMID 24669200

24. GDP-dependent 2-Methylbutyrate:CoA synthetase (ACS2-G, ACS5-G) (acs5G), EC 6.2.1.13
   Phosphate + GDP + (S)-2-Methylbutanoyl-CoA (mbcoa) -> Coenzyme A (CoA) + GTP + 2-Methylbutyrate  (cytosol)
   Genes: PF1787 and (PF1838 or PF0532)
   Evidence: PMID 24669200